Pathway: Taurine and hypotaurine metabolism - Staphylococcus aureus subsp. aureus HO 5096 0412 (MRSA)
KEGG pathway sux00430
Organism: Staphylococcus aureus subsp. aureus HO 5096 0412 (MRSA) (Prokaryotes > Bacteria > Bacilli > Staphylococcus)
Derived from the reference map by orthology, which does not show that the pathway is active here.
Class: Metabolism > Metabolism of other amino acids

[Phosphate acetyltransferase-acetate kinase pathway, acetyl-CoA => acetate (module M00579, complete in this genome)]
1. Acetyl-CoA <=> Acetyl phosphate. Acetyl-CoA + Orthophosphate <=> CoA + Acetyl phosphate (R00230, EC 2.3.1.8). Catalysed by phosphate acetyltransferase: pta (SAEMRSA15_05160).
2. Acetyl phosphate <=> Acetate. ATP + Acetate <=> ADP + Acetyl phosphate (R00315, EC 2.7.2.1). Catalysed by acetate kinase: ackA (SAEMRSA15_16200).

[Further reactions]
L-Glutamate => 2-Oxoglutarate. L-Glutamate + NAD+ + H2O <=> 2-Oxoglutarate + Ammonia + NADH + H+ (R00243, EC 1.4.1.2). Catalysed by glutamate dehydrogenase: SAEMRSA15_07880.
Taurine => 5-L-Glutamyl-taurine. (5-L-Glutamyl)-peptide + Taurine <=> Peptide + 5-L-Glutamyl-taurine (R01687, EC 2.3.2.2). Catalysed by gamma-glutamyltranspeptidase / glutathione hydrolase: SAEMRSA15_01680.
L-Alanine <=> Pyruvate. L-Alanine + NAD+ + H2O <=> Pyruvate + Ammonia + NADH + H+ (R00396, EC 1.4.1.1). Catalysed by alanine dehydrogenase: ald2 (SAEMRSA15_13010), ald1 (SAEMRSA15_16180).

[Modules complete in this genome]
Phosphate acetyltransferase-acetate kinase pathway, acetyl-CoA => acetate (M00579)
